Isoleucine Biosynthesis (SMP0398970, PW409873)

Organism: Paracoccus yeei ATCC BAA-599
Category: Metabolite Pathway / Metabolic
Propagated by homology from SMP0000838

Summary:
Isoleucine biosynthesis begins with L-threonine from the threonine biosynthesis pathway. L-threonine interacts with threonine dehydratase biosynthetic releasing water, a hydrogen ion and (2Z)-2-aminobut-2-enoate. The latter is isomerized into a 2-iminobutanoate which interacts with water and a hydrogen ion spontaneously, resulting in the release of ammonium and 2-ketobutyric acid. 2-ketobutyric acid reacts with pyruvic acid and hydrogen ions through an acetohydroxybutanoate synthase / acetolactate synthase 2 resulting in carbon dioxide and (S)-2-Aceto-2-hydroxybutanoic acid. (S)-2-Aceto-2-hydroxybutanoic acid is reduced by an NADPH driven acetohydroxy acid isomeroreductase releasing NADP and acetohydroxy acid isomeroreductase. The latter compound is dehydrated by a dihydroxy acid dehydratase resulting in 3-methyl-2-oxovaleric acid. This compound reacts in a reversible reaction with L-glutamic acid through a Branched-chain-amino-acid aminotransferase resulting in oxoglutaric acid and L-isoleucine. L-isoleucine can also be transported into the cytoplasm through two different methods: a branched chain amino acid ABC transporter or a branched chain amino acid transporter BrnQy.